One subsystem of KBase model GCF_001307195.1, a genome-scale metabolic model of Acinetobacter equi: 17 reactions and 19 genes.
The model file names no subsystems; reactions are grouped by the subsystem or pathway that their identifiers have in BiGG, VMH, KEGG or MetaCyc, so a group may be only a fragment of its pathway.

- Oxaloacetate + GTP -> CO2 + GDP + Phosphoenolpyruvate in the cytosol. GTP:oxaloacetate carboxy-lyase (adding GTP;phosphoenolpyruvate-forming) (EC 4.1.1.32), encoded by AOY20_RS00150.
- 2-Phospho-D-glycerate <-> H2O + Phosphoenolpyruvate in the cytosol. 2-phospho-D-glycerate hydro-lyase (phosphoenolpyruvate-forming) (EC 4.2.1.11), encoded by AOY20_RS11925.
- NAD + L-Lactate <-> NADH + Pyruvate + H+ in the cytosol. (S)-Lactate:NAD+ oxidoreductase (EC 1.1.1.27), encoded by AOY20_RS01775 and AOY20_RS12870.
- Pyruvate + TPP + H+ -> CO2 + 2-Hydroxyethyl-ThPP in the cytosol. pyruvate:thiamin diphosphate acetaldehydetransferase (decarboxylating) (EC 1.2.4.1, 2.2.1.6, 4.1.1.1), encoded by (AOY20_RS01530 and AOY20_RS01535) or AOY20_RS04780.
- Lipoamide + 2-Hydroxyethyl-ThPP <-> TPP + S-Acetyldihydrolipoamide in the cytosol. 2-(alpha-Hydroxyethyl)thiamine diphosphate:lipoamide (EC 1.2.4.1), encoded by AOY20_RS04780.
- Acetyl-CoA + Dihydrolipoamide <-> CoA + S-Acetyldihydrolipoamide in the cytosol. acetyl-CoA:enzyme N6-(dihydrolipoyl)lysine S-acetyltransferase (EC 2.3.1.12), encoded by AOY20_RS04785.
- 2-Phospho-D-glycerate <-> 3-Phosphoglycerate in the cytosol. 2-Phospho-D-glycerate 2,3-phosphomutase (EC 5.4.2.1, 5.4.2.11, 5.4.2.12), encoded by AOY20_RS03010.
- ATP + 3-Phosphoglycerate <-> ADP + 1,3-Bisphospho-D-glycerate in the cytosol. ATP:3-phospho-D-glycerate 1-phosphotransferase (EC 2.7.2.3), encoded by AOY20_RS11875.
- NAD + Phosphate + Glyceraldehyde3-phosphate <-> NADH + H+ + 1,3-Bisphospho-D-glycerate in the cytosol. D-Glyceraldehyde-3-phosphate:NAD+ oxidoreductase(phosphorylating) (EC 1.2.1.12, 1.2.1.59), encoded by AOY20_RS13545.
- NADPH + H+ + 1,3-Bisphospho-D-glycerate -> NADP + Phosphate + Glyceraldehyde3-phosphate in the cytosol. D-Glyceraldehyde-3-phosphate:NADP+ oxidoreductase(phosphorylating) (EC 1.2.1.13, 1.2.1.59), encoded by AOY20_RS13345.
- Glyceraldehyde3-phosphate <-> Glycerone-phosphate in the cytosol. D-glyceraldehyde-3-phosphate aldose-ketose-isomerase (EC 5.3.1.1), encoded by AOY20_RS05510.
- NAD + Ethanol <-> NADH + H+ + Acetaldehyde in the cytosol. Ethanol:NAD+ oxidoreductase (EC 1.1.1.1, 1.1.1.71), encoded by AOY20_RS00775 and AOY20_RS11345 and AOY20_RS14205.
- H2O + NAD + Acetaldehyde -> NADH + Acetate + 2 H+ in the cytosol. Acetaldehyde:NAD+ oxidoreductase (EC 1.2.1.3, 1.2.1.5), encoded by AOY20_RS11970.
- ATP + CoA + Acetate <-> PPi + AMP + Acetyl-CoA + H+ in the cytosol. Acetate:CoA ligase (AMP-forming) (EC 6.2.1.1), encoded by AOY20_RS04855.
- D-glucose-6-phosphate <-> beta-D-Glucose 6-phosphate in the cytosol. alpha-D-Glucose 6-phosphate ketol-isomerase (EC 5.1.3.15, 5.3.1.9), encoded by AOY20_RS03680.
- beta-D-Glucose 6-phosphate <-> D-fructose-6-phosphate in the cytosol. beta-D-Glucose 6-phosphate ketol-isomerase (EC 5.3.1.9), encoded by AOY20_RS03680.
- D-glucose-6-phosphate -> Glucose-1-phosphate in the cytosol. alpha-D-Glucose 1-phosphate 1,6-phosphomutase (EC 5.4.2.2, 5.4.2.5), no gene assigned.

Genes: AOY20_RS04780, AOY20_RS13545, AOY20_RS11970, AOY20_RS00150, AOY20_RS03680, AOY20_RS01775, AOY20_RS12870, AOY20_RS05510, AOY20_RS04785, AOY20_RS11875, AOY20_RS03010, AOY20_RS00775, AOY20_RS11345, AOY20_RS14205, AOY20_RS01530, AOY20_RS01535, AOY20_RS11925, AOY20_RS04855, AOY20_RS13345

Subsystem: Glycolysis / Gluconeogenesis